Biotin metabolism in Bacillus atrophaeus ATCC 9372 2
Subsystem of AGORA2 Bacillus atrophaeus ATCC 9372 2, a genome-scale metabolic model of Bacillus atrophaeus ATCC 9372 2, version 2.01. It holds 10 reactions and 14 genes.

1. 8-amino-7-oxononanoate synthase, EC 2.3.1.47
   L-alanine + H+ + Pimeloyl-CoA <=> 8-Amino-7-oxononanoate + CO2 + CoA  (cytosol)

2. adenosylmethionine-8-amino-7-oxononanoate transaminase, EC 2.6.1.62
   8-Amino-7-oxononanoate + S-Adenosyl-L-methionine <=> S-Adenosyl-4-methylthio-2-oxobutanoate + 7,8-Diaminononanoate  (cytosol)
   Genes: 723892.3.3396.peg or 723892.3.3761.peg or 723892.3.3971.peg

3. dethiobiotin synthase, EC 6.3.3.3
   ATP + CO2 + 7,8-Diaminononanoate => ADP + Dethiobiotin + 3 H+ + phosphate  (cytosol)
   Genes: 723892.3.3394.peg

4. Biotin synthase, EC 2.8.1.6
   S-Adenosyl-L-methionine + Dethiobiotin + Sulfur => Biotin + 5-Deoxyadenosine + H+ + L-methionine  (cytosol)
   Genes: 723892.3.3393.peg

5. Biotin-amide amidohydrolase
   Biotin amide + H2O <=> Biotin + Ammonium  (cytosol)
   Genes: WP_003325747.1 or BATR722_RS02470 or WP_003329038.1 or BATR722_RS10855

6. Biotin-[Acetyl Coenzyme A-Carboxylase] Ligase, EC 6.2.1.11, 6.3.4.10, 6.3.4.11, 6.3.4.15, 6.3.4.9
   ATP + Biotin + H+ => Biotinyl-5-AMP + Diphosphate  (cytosol)
   Genes: WP_034718312.1

7. biotin-[acetyl-CoA-carboxylase] ligase, irreversible, EC 6.2.1.11, 6.3.4.9, 6.3.4.10, 6.3.4.11, 6.3.4.15
   Biotinyl-5-AMP + Diphosphate => ATP + Biotin + H+  (cytosol)
   Genes: WP_034718312.1

8. Holocarboxylase Synthestase (Biotin Protein Ligase)
   Apocarboxylase (Lys residue) + Biotinyl-5-AMP => AMP + Holocarboxylase (biotin covalent bound to Lys residue of apoC) + H+  (cytosol)
   Genes: WP_034718312.1

9. biotin-carboxyl-carrier-protein:carbon-dioxide ligase (ADP-forming)
   Holocarboxylase (biotin covalent bound to Lys residue of apoC) + ATP + Bicarbonate => ADP + Carboxybiotin-carboxyl-carrier protein + H+ + phosphate  (cytosol)
   Genes: (unknown gene and BATR722_RS07175 and BATR722_RS08535 and BATR722_RS08530) or WP_013390418.1

10. Biotinidase (Biotin), EC 3.5.1.12
   Biocytin + H2O => Biotin + L-lysine  (cytosol)
   Genes: WP_003329038.1 or BATR722_RS10855 or BATR722_RS02470 or WP_003325747.1